Path2Models BMID000000141961: Glucosinolate biosynthesis
Organism: Methanobacterium sp. (strain AL-21)
3 reactions and 2 genes.
The model assigns no subsystems; reactions are grouped by the KEGG pathway of their KEGG reaction, so a group may be only a fragment of its pathway. Arrows are two-way because the pipeline did not curate directions.

reaction | equation | compartment | EC | gene rule | PMID
MNXR32586_i: L-Valine:2-oxoglutarate aminotransferase | 3-methyl-2-oxobutanoate + L-glutamate <=> L-valine zwitterion + 2-oxoglutarate | intracellular | 2.6.1.42, 2.6.1.6 | Metbo_0098 or MetaCyc_GI5U_101_MONOMER | -
MNXR31743_i: L-Isoleucine:2-oxoglutarate aminotransferase | 2-oxoglutarate + L-isoleucine zwitterion <=> (S)-3-methyl-2-oxovalerate + L-glutamate | intracellular | 2.6.1.42, 2.6.1.67 | Metbo_0098 or MetaCyc_GI5U_101_MONOMER | -
MNXR31792_i: L-Leucine:2-oxoglutarate aminotransferase | 4-methyl-2-oxopentanoate + L-glutamate <=> L-leucine zwitterion + 2-oxoglutarate | intracellular | 2.6.1.42, 2.6.1.6, 2.6.1.67 | Metbo_0098 or MetaCyc_GI5U_101_MONOMER | -